AGORA2 Staphylococcus epidermidis VCU045: Peptide metabolism
Organism: Staphylococcus epidermidis VCU045
18 reactions and 4 genes.

1. Hydrolysis of L-alanyl-L-aspartate, EC 3.4.11.23
   L-alanyl-L-aspartate + H2O <=> L-alanine + L-aspartate  (cytosol)
   Genes: (map [WP_002457092.1] or SEVCU045_RS03075) or SEVCU045_RS09265 or SEVCU045_RS04160
   MetaNetX MNXR63966

2. Hydrolysis of L-alanyl-L-glutamine, EC 3.4.11.23
   L-alanyl-L-glutamine + H2O <=> L-alanine + L-glutamine  (cytosol)
   Genes: (map [WP_002457092.1] or SEVCU045_RS03075) or SEVCU045_RS09265 or SEVCU045_RS04160
   MetaNetX MNXR63967

3. Hydrolysis of L-alanyl-L-glutamate, EC 3.4.11.23
   L-alanyl-L-glutamate + H2O <=> L-alanine + L-glutamate  (cytosol)
   Genes: (map [WP_002457092.1] or SEVCU045_RS03075) or SEVCU045_RS09265 or SEVCU045_RS04160
   MetaNetX MNXR46338

4. Hydrolysis of L-alanylglycine, EC 3.4.11.23
   L-alanylglycine + H2O <=> L-alanine + Glycine  (cytosol)
   Genes: (SEVCU045_RS03075 or map [WP_002457092.1]) or SEVCU045_RS09265 or SEVCU045_RS04160
   MetaNetX MNXR63968

5. Hydrolysis of L-alanyl-L-histidine, EC 3.4.11.23
   L-alanyl-L-histidine + H2O <=> L-alanine + L-histidine  (cytosol)
   Genes: (SEVCU045_RS03075 or map [WP_002457092.1]) or SEVCU045_RS09265 or SEVCU045_RS04160
   MetaNetX MNXR63969

6. Hydrolysis of L-alanyl-L-leucine, EC 3.4.11.23
   L-alanyl-L-leucine + H2O <=> L-alanine + L-leucine  (cytosol)
   Genes: (SEVCU045_RS03075 or map [WP_002457092.1]) or SEVCU045_RS09265 or SEVCU045_RS04160
   MetaNetX MNXR14387

7. Hydrolysis of L-alanyl-L-threonine, EC 3.4.11.23
   L-alanyl-L-threonine + H2O <=> L-alanine + L-threonine  (cytosol)
   Genes: (SEVCU045_RS03075 or map [WP_002457092.1]) or SEVCU045_RS09265 or SEVCU045_RS04160
   MetaNetX MNXR80879

8. Hydrolysis of L-methionyl-L-alanine, EC 3.4.11.23
   H2O + L-methionyl-L-alanine <=> L-alanine + L-methionine  (cytosol)
   Genes: (SEVCU045_RS03075 or map [WP_002457092.1]) or SEVCU045_RS09265 or SEVCU045_RS04160
   MetaNetX MNXR80876

9. Hydrolysis of Glycyl-L-methionine, EC 3.4.11.23
   Glycyl-L-methionine + H2O <=> Glycine + L-methionine  (cytosol)
   Genes: (map [WP_002457092.1] or SEVCU045_RS03075) or SEVCU045_RS09265 or SEVCU045_RS04160
   MetaNetX MNXR63965

10. Hydrolysis of Glycyl-L-asparagine, EC 3.4.11.23
   Glycyl-L-asparagine + H2O <=> L-asparagine + Glycine  (cytosol)
   Genes: (SEVCU045_RS03075 or map [WP_002457092.1]) or SEVCU045_RS09265 or SEVCU045_RS04160
   MetaNetX MNXR63971

11. Hydrolysis of Glycyl-L-aspartate, EC 3.4.11.23
   Glycyl-L-aspartate + H2O <=> L-aspartate + Glycine  (cytosol)
   Genes: (SEVCU045_RS03075 or map [WP_002457092.1]) or SEVCU045_RS09265 or SEVCU045_RS04160
   MetaNetX MNXR63975

12. Hydrolysis of Glycyl-L-glutamine, EC 3.4.11.23
   Glycyl-L-glutamine + H2O <=> L-glutamine + Glycine  (cytosol)
   Genes: (SEVCU045_RS03075 or map [WP_002457092.1]) or SEVCU045_RS09265 or SEVCU045_RS04160
   MetaNetX MNXR63972

13. Hydrolysis of Glycyl-L-glutamate, EC 3.4.11.23
   Glycyl-L-glutamate + H2O <=> L-glutamate + Glycine  (cytosol)
   Genes: (map [WP_002457092.1] or SEVCU045_RS03075) or SEVCU045_RS09265 or SEVCU045_RS04160
   MetaNetX MNXR63973

14. Hydrolysis of Glycylleucine, EC 3.4.11.2
   Glycylleucine + H2O <=> Glycine + L-leucine  (cytosol)
   Genes: (SEVCU045_RS03075 or map [WP_002457092.1]) or SEVCU045_RS09265 or SEVCU045_RS04160
   MetaNetX MNXR100349

15. Hydrolysis of Glycylphenylalanine, EC 3.4.11.2
   Glycylphenylalanine + H2O <=> Glycine + L-phenylalanine  (cytosol)
   Genes: (map [WP_002457092.1] or SEVCU045_RS03075) or SEVCU045_RS09265 or SEVCU045_RS04160
   MetaNetX MNXR100357

16. Hydrolysis of Prolylglycine, EC 3.4.13.18
   Glycylproline + H2O <=> Glycine + L-proline  (cytosol)
   Genes: (map [WP_002457092.1] or SEVCU045_RS03075) or SEVCU045_RS09265 or SEVCU045_RS04160
   MetaNetX MNXR100360

17. Hydrolysis of Glycyl-L-tyrosine, EC 3.4.11.23
   Glycyl-L-tyrosine + H2O <=> Glycine + L-tyrosine  (cytosol)
   Genes: (map [WP_002457092.1] or SEVCU045_RS03075) or SEVCU045_RS09265 or SEVCU045_RS04160
   MetaNetX MNXR29607

18. Gly-Cys aminopeptidase
   Gly-Cys + H2O => L-cysteine + Glycine  (cytosol)
   Genes: (map [WP_002457092.1] or SEVCU045_RS03075) or SEVCU045_RS09265 or SEVCU045_RS04160
   MetaNetX MNXR29604